Cardiolipin Biosynthesis CL(14:0/14:0/16:1(9Z)/20:1(13Z)) (SMP0007339, PW008197)

Organism: Saccharomyces cerevisiae
Category: Metabolic

Description
The biosynthesis of cardiolipin (CL) begins in the endoplasmic reticulum. Glycerone phosphate interacts with an NADPH resulting in the release of NADP and glycerol 3-phosphate. Glycerol 3-phosphate reacts with glycerol-3-phosphate O-acyltransferase resulting in the release of 1-acyl-sn-glycerol 3-phosphate (lysophosphatidic acid or LysoPA). The resulting compound reacts with an acyl-CoA via lysophosphatidate acyltransferase, resulting in the release of a phosphatidic acid (PA or 1,2-diacyl-sn-glycerol 3-phosphate). Phosphatidic acid is transported to the mitochondrial outer membrane. Once in, it gets transported into the mitochondrial inner membrane. The phosphatidic acid reacts with cytidine triphosphate through a phosphatidate cytidyltransferase resulting in the release of a CDP-diacylglycerol (CDP-DG). The resulting compound reacts with a glycerol 3-phosphate through a CDP-diacylglycerol-glycerol-3-phosphate 3-phosphatidyltransferase resulting in the release of cytidine monophosphate and phosphatidylglycerophosphate (PGP). PGP reacts with phosphatidylglycerophosphatase GEP4 resulting in the release of phosphatidylglycerol (PG). PG reacts with a CDP-DG through a cardiolipin synthase resulting in the release of CL and cytidine monophosphate. Cardiolipin remodelling begins with the removal of an acyl chain to form 1-monolysocardiolipin (1-MLCL) via the lipase Cld1p. This is followed by the enzyme Taz1p transferring an acyl chain from a phospholipid (e.g. phosphatidylcholine) to reform cardiolipin.

Reactions and transport
1. Hydrogen Ion + Glycerone phosphate + NADPH => NADP + Glycerol 3-phosphate
2. (2E)-Hexadecenoyl-CoA + Glycerol 3-phosphate => Coenzyme A + 1-palmitoylglycerol 3-phosphate; catalyst: Glycerol-3-phosphate O-acyltransferase (GPT2, SCT1)
3. Palmityl-CoA + 1-palmitoylglycerol 3-phosphate => Coenzyme A + PA(14:0/14:0); catalyst: oleoyl-CoA: lysophosphatidate acyltransferase (LOA1, ALE1, TGL4, SLC1, TGL5)
4. Transport: PA(14:0/14:0) [Mitochondrial Outer Membrane] => PA(14:0/14:0) [Inner Membrane]; transporter: Ups1/Mdm35p heterodimer (UPS1, MDM35)
5. Transport: PA(14:0/14:0) [Endoplasmic Reticulum] => PA(14:0/14:0) [Mitochondrial Outer Membrane]; transporter: ERMES COMPLEX (MMM1, MDM12, MDM10, MDM34)
6. PA(14:0/14:0) + Cytidine triphosphate + Hydrogen Ion => CDP-DG(14:0/14:0) + Pyrophosphate; catalyst: Phosphatidate cytidylyltransferase (CDS1, TAM41); EC 2.7.7.41
7. CDP-DG(14:0/14:0) + Glycerol 3-phosphate => Cytidine monophosphate + Hydrogen Ion + PGP(14:0/14:0); catalyst: CDP-diacylglycerol--glycerol-3-phosphate 3-phosphatidyltransferase (PGS1); EC 2.7.8.5
8. Water + PGP(14:0/14:0) => PG(14:0/14:0) + Phosphate; catalyst: Phosphatidylglycerophosphatase GEP4, mitochondrial (GEP4); EC 3.1.3.27
9. PG(14:0/14:0) + CDP-DG(16:1(9Z)/20:1(13Z)) => Cytidine monophosphate + Hydrogen Ion + CL(14:0/14:0/16:1(9Z)/20:1(13Z)); catalyst: Cardiolipin synthase (CMP-forming) (CRD1); EC 2.7.8.41
10. CL(14:0/14:0/16:1(9Z)/20:1(13Z)) => CL(14:0/14:0/16:1(9Z)/20:1(13Z)) (the change is not specified)
11. CL(14:0/14:0/16:1(9Z)/20:1(13Z)) => 1-MLCL(0:0/14:0/14:0/16:1(9Z)); catalyst: lipase Cldp1 (CENPK1137D_3078)
12. 1-MLCL(0:0/14:0/14:0/16:1(9Z)) => 2-MLCL(14:0/14:0/16:1(9Z)/0:0)
13. 2-MLCL(14:0/14:0/16:1(9Z)/0:0) => 2-MLCL(14:0/14:0/16:1(9Z)/0:0) (the change is not specified)
14. 2-MLCL(14:0/14:0/16:1(9Z)/0:0) => CL(14:0/14:0/16:1(9Z)/20:1(13Z)); catalyst: transacylase Taz1p (CENPK1137D_1833)

Proteins
Glycerol-3-phosphate O-acyltransferase 2 (GPT2, P36148); Glycerol-3-phosphate O-acyltransferase 1 (SCT1, P32784); acyl-CoA:lyso-phospholipid acyltransferase (ALE1, Q08548); Probable 1-acyl-sn-glycerol-3-phosphate acyltransferase (SLC1, P33333); Lipase 4 (TGL4, P36165); Lysophosphatidic acid:oleoyl-CoA acyltransferase 1 (LOA1, Q06508); Lipase 5 (TGL5, Q12043); CDP-diacylglycerol--glycerol-3-phosphate 3-phosphatidyltransferase (PGS1, P25578); Phosphatidate cytidylyltransferase, mitochondrial (TAM41, P53230); Phosphatidylglycerophosphatase GEP4, mitochondrial (GEP4, P38812); Protein UPS1, mitochondrial (UPS1, Q05776); Mitochondrial distribution and morphology protein 34 (MDM34, P53083); Phosphatidate cytidylyltransferase (CDS1, P38221); Mitochondrial distribution and morphology protein 35 (MDM35, O60200); Maintenance of mitochondrial morphology protein 1 (MMM1, P41800); Mitochondrial distribution and morphology protein 10 (MDM10, P18409); Mitochondrial distribution and morphology protein 12 (MDM12, Q92328); Cardiolipin synthase (CMP-forming) (CRD1, Q07560); lipase Cldp1 (CENPK1137D_3078, N1P9W4); transacylase Taz1p (CENPK1137D_1833, N1NWI7)

Metabolites
(2E)-Hexadecenoyl-CoA; 1-MLCL(0:0/14:0/14:0/16:1(9Z)); 1-palmitoylglycerol 3-phosphate; 2-MLCL(14:0/14:0/16:1(9Z)/0:0); CDP-DG(14:0/14:0); CDP-DG(16:1(9Z)/20:1(13Z)); CL(14:0/14:0/16:1(9Z)/20:1(13Z)); Coenzyme A; Cytidine monophosphate; Cytidine triphosphate; Glycerol 3-phosphate; Glycerone phosphate; Hydrogen Ion; NADP; NADPH; PA(14:0/14:0); PG(14:0/14:0); PGP(14:0/14:0); Palmityl-CoA; Phosphate; Pyrophosphate; Water